One subsystem of The Consensus Genome-Scale Metabolic Model of Yeast (hongzhonglu/digital_cell_course), a genome-scale metabolic model of Saccharomyces cerevisiae S288C: 335 reactions and 21 genes (part 3 of 3).

219. CL (1-18:0, 2-16:1, 3-16:1, 4-16:1) phospholipase (1-position), mitochondrial membrane, EC 3.5.1.-
   H2O + cardiolipin (1-18:0, 2-16:1, 3-16:1, 4-16:1) => H+ + monolysocardiolipin (2-16:1, 3-16:1, 4-16:1) + stearate  (mitochondrial membrane)
   Genes: CLD1
   Evidence: PMID 22345606

220. MLCL (1-18:0, 2-16:1, 4-16:1):PC (1-16:0, 2-16:1) acyltransferase, mitochondrial membrane, EC 2.3.1.23
   monolysocardiolipin (1-18:0, 2-16:1, 4-16:1) + phosphatidylcholine (1-16:0, 2-16:1) <=> cardiolipin (1-18:0, 2-16:1, 3-16:1, 4-16:1) + 1-acylglycerophosphocholine (16:0)  (mitochondrial membrane)
   Genes: TAZ1
   Evidence: PMID 22345606

221. MLCL (1-18:0, 2-16:1, 4-16:1):PC (1-16:1, 2-16:1) acyltransferase, mitochondrial membrane, EC 2.3.1.23
   monolysocardiolipin (1-18:0, 2-16:1, 4-16:1) + phosphatidylcholine (1-16:1, 2-16:1) <=> cardiolipin (1-18:0, 2-16:1, 3-16:1, 4-16:1) + 1-acylglycerophosphocholine (16:1)  (mitochondrial membrane)
   Genes: TAZ1
   Evidence: PMID 22345606

222. MLCL (1-18:0, 2-16:1, 4-16:1):PC (1-18:0, 2-16:1) acyltransferase, mitochondrial membrane, EC 2.3.1.23
   monolysocardiolipin (1-18:0, 2-16:1, 4-16:1) + phosphatidylcholine (1-18:0, 2-16:1) <=> cardiolipin (1-18:0, 2-16:1, 3-16:1, 4-16:1) + 1-acylglycerophosphocholine (18:0)  (mitochondrial membrane)
   Genes: TAZ1
   Evidence: PMID 22345606

223. MLCL (1-16:0, 2-16:1, 4-18:1):PC (1-18:0, 2-18:1) acyltransferase, mitochondrial membrane, EC 2.3.1.23
   monolysocardiolipin (1-16:0, 2-16:1, 4-18:1) + phosphatidylcholine (1-18:0, 2-18:1) <=> 1-acylglycerophosphocholine (18:0) + cardiolipin (1-16:0, 2-16:1, 3-18:1, 4-18:1)  (mitochondrial membrane)
   Genes: TAZ1
   Evidence: PMID 22345606

224. MLCL (1-16:1, 2-16:1, 4-18:1):PC (1-18:0, 2-18:1) acyltransferase, mitochondrial membrane, EC 2.3.1.23
   monolysocardiolipin (1-16:1, 2-16:1, 4-18:1) + phosphatidylcholine (1-18:0, 2-18:1) <=> 1-acylglycerophosphocholine (18:0) + cardiolipin (1-16:1, 2-16:1, 3-18:1, 4-18:1)  (mitochondrial membrane)
   Genes: TAZ1
   Evidence: PMID 22345606

225. MLCL (1-18:0, 2-16:1, 4-16:1):PC (1-18:0, 2-18:1) acyltransferase, mitochondrial membrane, EC 2.3.1.23
   monolysocardiolipin (1-18:0, 2-16:1, 4-16:1) + phosphatidylcholine (1-18:0, 2-18:1) <=> cardiolipin (1-18:0, 2-16:1, 3-18:1, 4-16:1) + 1-acylglycerophosphocholine (18:0)  (mitochondrial membrane)
   Genes: TAZ1
   Evidence: PMID 22345606

226. CL (1-18:0, 2-16:1, 3-18:1, 4-16:1) phospholipase (1-position), mitochondrial membrane, EC 3.5.1.-
   H2O + cardiolipin (1-18:0, 2-16:1, 3-18:1, 4-16:1) => H+ + monolysocardiolipin (2-16:1, 3-18:1, 4-16:1) + stearate  (mitochondrial membrane)
   Genes: CLD1
   Evidence: PMID 22345606

227. MLCL (1-18:0, 2-16:1, 4-16:1):PC (1-16:0, 2-18:1) acyltransferase, mitochondrial membrane, EC 2.3.1.23
   monolysocardiolipin (1-18:0, 2-16:1, 4-16:1) + phosphatidylcholine (1-16:0, 2-18:1) <=> cardiolipin (1-18:0, 2-16:1, 3-18:1, 4-16:1) + 1-acylglycerophosphocholine (16:0)  (mitochondrial membrane)
   Genes: TAZ1
   Evidence: PMID 22345606

228. MLCL (1-18:0, 2-16:1, 4-16:1):PC (1-16:1, 2-18:1) acyltransferase, mitochondrial membrane, EC 2.3.1.23
   monolysocardiolipin (1-18:0, 2-16:1, 4-16:1) + phosphatidylcholine (1-16:1, 2-18:1) <=> cardiolipin (1-18:0, 2-16:1, 3-18:1, 4-16:1) + 1-acylglycerophosphocholine (16:1)  (mitochondrial membrane)
   Genes: TAZ1
   Evidence: PMID 22345606

229. MLCL (1-18:0, 2-16:1, 4-16:1):PC (1-18:1, 2-18:1) acyltransferase, mitochondrial membrane, EC 2.3.1.23
   monolysocardiolipin (1-18:0, 2-16:1, 4-16:1) + phosphatidylcholine (1-18:1, 2-18:1) <=> cardiolipin (1-18:0, 2-16:1, 3-18:1, 4-16:1) + 1-acylglycerophosphocholine (18:1)  (mitochondrial membrane)
   Genes: TAZ1
   Evidence: PMID 22345606

230. MLCL (1-18:0, 2-16:1, 4-18:1):PC (1-18:1, 2-16:1) acyltransferase, mitochondrial membrane, EC 2.3.1.23
   monolysocardiolipin (1-18:0, 2-16:1, 4-18:1) + phosphatidylcholine (1-18:1, 2-16:1) <=> cardiolipin (1-18:0, 2-16:1, 3-16:1, 4-18:1) + 1-acylglycerophosphocholine (18:1)  (mitochondrial membrane)
   Genes: TAZ1
   Evidence: PMID 22345606

231. CL (1-18:0, 2-16:1, 3-16:1, 4-18:1) phospholipase (1-position), mitochondrial membrane, EC 3.5.1.-
   H2O + cardiolipin (1-18:0, 2-16:1, 3-16:1, 4-18:1) => H+ + monolysocardiolipin (2-16:1, 3-16:1, 4-18:1) + stearate  (mitochondrial membrane)
   Genes: CLD1
   Evidence: PMID 22345606

232. MLCL (1-18:0, 2-16:1, 4-18:1):PC (1-16:0, 2-16:1) acyltransferase, mitochondrial membrane, EC 2.3.1.23
   monolysocardiolipin (1-18:0, 2-16:1, 4-18:1) + phosphatidylcholine (1-16:0, 2-16:1) <=> cardiolipin (1-18:0, 2-16:1, 3-16:1, 4-18:1) + 1-acylglycerophosphocholine (16:0)  (mitochondrial membrane)
   Genes: TAZ1
   Evidence: PMID 22345606

233. MLCL (1-18:0, 2-16:1, 4-18:1):PC (1-16:1, 2-16:1) acyltransferase, mitochondrial membrane, EC 2.3.1.23
   monolysocardiolipin (1-18:0, 2-16:1, 4-18:1) + phosphatidylcholine (1-16:1, 2-16:1) <=> cardiolipin (1-18:0, 2-16:1, 3-16:1, 4-18:1) + 1-acylglycerophosphocholine (16:1)  (mitochondrial membrane)
   Genes: TAZ1
   Evidence: PMID 22345606

234. MLCL (1-18:0, 2-16:1, 4-18:1):PC (1-18:0, 2-16:1) acyltransferase, mitochondrial membrane, EC 2.3.1.23
   monolysocardiolipin (1-18:0, 2-16:1, 4-18:1) + phosphatidylcholine (1-18:0, 2-16:1) <=> cardiolipin (1-18:0, 2-16:1, 3-16:1, 4-18:1) + 1-acylglycerophosphocholine (18:0)  (mitochondrial membrane)
   Genes: TAZ1
   Evidence: PMID 22345606

235. MLCL (1-18:0, 2-16:1, 4-18:1):PC (1-18:0, 2-18:1) acyltransferase, mitochondrial membrane, EC 2.3.1.23
   monolysocardiolipin (1-18:0, 2-16:1, 4-18:1) + phosphatidylcholine (1-18:0, 2-18:1) <=> 1-acylglycerophosphocholine (18:0) + cardiolipin (1-18:0, 2-16:1, 3-18:1, 4-18:1)  (mitochondrial membrane)
   Genes: TAZ1
   Evidence: PMID 22345606

236. MLCL (1-18:1, 2-16:1, 4-18:1):PC (1-18:0, 2-18:1) acyltransferase, mitochondrial membrane, EC 2.3.1.23
   monolysocardiolipin (1-18:1, 2-16:1, 4-18:1) + phosphatidylcholine (1-18:0, 2-18:1) <=> 1-acylglycerophosphocholine (18:0) + cardiolipin (1-18:1, 2-16:1, 3-18:1, 4-18:1)  (mitochondrial membrane)
   Genes: TAZ1
   Evidence: PMID 22345606

237. MLCL (1-16:0, 2-18:1, 4-16:1):PC (1-18:0, 2-16:1) acyltransferase, mitochondrial membrane, EC 2.3.1.23
   monolysocardiolipin (1-16:0, 2-18:1, 4-16:1) + phosphatidylcholine (1-18:0, 2-16:1) <=> cardiolipin (1-16:0, 2-18:1, 3-16:1, 4-16:1) + 1-acylglycerophosphocholine (18:0)  (mitochondrial membrane)
   Genes: TAZ1
   Evidence: PMID 22345606

238. CL (1-16:0, 2-18:1, 3-16:1, 4-16:1) phospholipase (1-position), mitochondrial membrane, EC 3.5.1.-
   H2O + cardiolipin (1-16:0, 2-18:1, 3-16:1, 4-16:1) => H+ + palmitate + monolysocardiolipin (2-18:1, 3-16:1, 4-16:1)  (mitochondrial membrane)
   Genes: CLD1
   Evidence: PMID 22345606

239. MLCL (2-18:1, 3-16:1, 4-16:1):PC (1-16:0, 2-18:1) acyltransferase, mitochondrial membrane, EC 2.3.1.23
   monolysocardiolipin (2-18:1, 3-16:1, 4-16:1) + phosphatidylcholine (1-16:0, 2-18:1) <=> 1-acylglycerophosphocholine (16:0) + cardiolipin (1-18:1, 2-18:1, 3-16:1, 4-16:1)  (mitochondrial membrane)
   Genes: TAZ1
   Evidence: PMID 22345606

240. MLCL (2-18:1, 3-16:0, 4-16:1):PC (1-16:0, 2-18:1) acyltransferase, mitochondrial membrane, EC 2.3.1.23
   monolysocardiolipin (2-18:1, 3-16:0, 4-16:1) + phosphatidylcholine (1-16:0, 2-18:1) <=> 1-acylglycerophosphocholine (16:0) + cardiolipin (1-18:1, 2-18:1, 3-16:0, 4-16:1)  (mitochondrial membrane)
   Genes: TAZ1
   Evidence: PMID 22345606

241. MLCL (2-18:1, 3-18:0, 4-16:1):PC (1-16:0, 2-18:1) acyltransferase, mitochondrial membrane, EC 2.3.1.23
   monolysocardiolipin (2-18:1, 3-18:0, 4-16:1) + phosphatidylcholine (1-16:0, 2-18:1) <=> 1-acylglycerophosphocholine (16:0) + cardiolipin (1-18:1, 2-18:1, 3-18:0, 4-16:1)  (mitochondrial membrane)
   Genes: TAZ1
   Evidence: PMID 22345606

242. MLCL (2-18:1, 3-18:1, 4-16:1):PC (1-16:0, 2-18:1) acyltransferase, mitochondrial membrane, EC 2.3.1.23
   monolysocardiolipin (2-18:1, 3-18:1, 4-16:1) + phosphatidylcholine (1-16:0, 2-18:1) <=> 1-acylglycerophosphocholine (16:0) + cardiolipin (1-18:1, 2-18:1, 3-18:1, 4-16:1)  (mitochondrial membrane)
   Genes: TAZ1
   Evidence: PMID 22345606

243. MLCL (2-18:1, 3-16:0, 4-18:1):PC (1-16:0, 2-18:1) acyltransferase, mitochondrial membrane, EC 2.3.1.23
   monolysocardiolipin (2-18:1, 3-16:0, 4-18:1) + phosphatidylcholine (1-16:0, 2-18:1) <=> 1-acylglycerophosphocholine (16:0) + cardiolipin (1-18:1, 2-18:1, 3-16:0, 4-18:1)  (mitochondrial membrane)
   Genes: TAZ1
   Evidence: PMID 22345606

244. MLCL (2-18:1, 3-16:1, 4-18:1):PC (1-16:0, 2-18:1) acyltransferase, mitochondrial membrane, EC 2.3.1.23
   monolysocardiolipin (2-18:1, 3-16:1, 4-18:1) + phosphatidylcholine (1-16:0, 2-18:1) <=> 1-acylglycerophosphocholine (16:0) + cardiolipin (1-18:1, 2-18:1, 3-16:1, 4-18:1)  (mitochondrial membrane)
   Genes: TAZ1
   Evidence: PMID 22345606

245. MLCL (1-16:0, 2-16:1, 4-18:1):PC (1-16:0, 2-18:1) acyltransferase, mitochondrial membrane, EC 2.3.1.23
   monolysocardiolipin (1-16:0, 2-16:1, 4-18:1) + phosphatidylcholine (1-16:0, 2-18:1) <=> 1-acylglycerophosphocholine (16:0) + cardiolipin (1-16:0, 2-16:1, 3-18:1, 4-18:1)  (mitochondrial membrane)
   Genes: TAZ1
   Evidence: PMID 22345606

246. MLCL (1-16:1, 2-16:1, 4-18:1):PC (1-16:0, 2-18:1) acyltransferase, mitochondrial membrane, EC 2.3.1.23
   monolysocardiolipin (1-16:1, 2-16:1, 4-18:1) + phosphatidylcholine (1-16:0, 2-18:1) <=> 1-acylglycerophosphocholine (16:0) + cardiolipin (1-16:1, 2-16:1, 3-18:1, 4-18:1)  (mitochondrial membrane)
   Genes: TAZ1
   Evidence: PMID 22345606

247. MLCL (1-18:0, 2-16:1, 4-18:1):PC (1-16:0, 2-18:1) acyltransferase, mitochondrial membrane, EC 2.3.1.23
   monolysocardiolipin (1-18:0, 2-16:1, 4-18:1) + phosphatidylcholine (1-16:0, 2-18:1) <=> 1-acylglycerophosphocholine (16:0) + cardiolipin (1-18:0, 2-16:1, 3-18:1, 4-18:1)  (mitochondrial membrane)
   Genes: TAZ1
   Evidence: PMID 22345606

248. MLCL (1-18:1, 2-16:1, 4-18:1):PC (1-16:0, 2-18:1) acyltransferase, mitochondrial membrane, EC 2.3.1.23
   monolysocardiolipin (1-18:1, 2-16:1, 4-18:1) + phosphatidylcholine (1-16:0, 2-18:1) <=> 1-acylglycerophosphocholine (16:0) + cardiolipin (1-18:1, 2-16:1, 3-18:1, 4-18:1)  (mitochondrial membrane)
   Genes: TAZ1
   Evidence: PMID 22345606

249. MLCL (1-16:0, 2-18:1, 4-16:1):PC (1-16:0, 2-16:1) acyltransferase, mitochondrial membrane, EC 2.3.1.23
   monolysocardiolipin (1-16:0, 2-18:1, 4-16:1) + phosphatidylcholine (1-16:0, 2-16:1) <=> cardiolipin (1-16:0, 2-18:1, 3-16:1, 4-16:1) + 1-acylglycerophosphocholine (16:0)  (mitochondrial membrane)
   Genes: TAZ1
   Evidence: PMID 22345606

250. MLCL (1-16:0, 2-18:1, 4-16:1):PC (1-16:1, 2-16:1) acyltransferase, mitochondrial membrane, EC 2.3.1.23
   monolysocardiolipin (1-16:0, 2-18:1, 4-16:1) + phosphatidylcholine (1-16:1, 2-16:1) <=> cardiolipin (1-16:0, 2-18:1, 3-16:1, 4-16:1) + 1-acylglycerophosphocholine (16:1)  (mitochondrial membrane)
   Genes: TAZ1
   Evidence: PMID 22345606

251. MLCL (1-16:0, 2-18:1, 4-16:1):PC (1-18:1, 2-16:1) acyltransferase, mitochondrial membrane, EC 2.3.1.23
   monolysocardiolipin (1-16:0, 2-18:1, 4-16:1) + phosphatidylcholine (1-18:1, 2-16:1) <=> cardiolipin (1-16:0, 2-18:1, 3-16:1, 4-16:1) + 1-acylglycerophosphocholine (18:1)  (mitochondrial membrane)
   Genes: TAZ1
   Evidence: PMID 22345606

252. MLCL (1-18:0, 2-16:1, 4-18:1):PC (1-18:1, 2-18:1) acyltransferase, mitochondrial membrane, EC 2.3.1.23
   monolysocardiolipin (1-18:0, 2-16:1, 4-18:1) + phosphatidylcholine (1-18:1, 2-18:1) <=> 1-acylglycerophosphocholine (18:1) + cardiolipin (1-18:0, 2-16:1, 3-18:1, 4-18:1)  (mitochondrial membrane)
   Genes: TAZ1
   Evidence: PMID 22345606

253. MLCL (1-18:1, 2-16:1, 4-18:1):PC (1-18:1, 2-18:1) acyltransferase, mitochondrial membrane, EC 2.3.1.23
   monolysocardiolipin (1-18:1, 2-16:1, 4-18:1) + phosphatidylcholine (1-18:1, 2-18:1) <=> 1-acylglycerophosphocholine (18:1) + cardiolipin (1-18:1, 2-16:1, 3-18:1, 4-18:1)  (mitochondrial membrane)
   Genes: TAZ1
   Evidence: PMID 22345606

254. MLCL (1-16:0, 2-18:1, 4-16:1):PC (1-18:1, 2-18:1) acyltransferase, mitochondrial membrane, EC 2.3.1.23
   monolysocardiolipin (1-16:0, 2-18:1, 4-16:1) + phosphatidylcholine (1-18:1, 2-18:1) <=> cardiolipin (1-16:0, 2-18:1, 3-18:1, 4-16:1) + 1-acylglycerophosphocholine (18:1)  (mitochondrial membrane)
   Genes: TAZ1
   Evidence: PMID 22345606

255. CL (1-16:0, 2-18:1, 3-18:1, 4-16:1) phospholipase (1-position), mitochondrial membrane, EC 3.5.1.-
   H2O + cardiolipin (1-16:0, 2-18:1, 3-18:1, 4-16:1) => H+ + palmitate + monolysocardiolipin (2-18:1, 3-18:1, 4-16:1)  (mitochondrial membrane)
   Genes: CLD1
   Evidence: PMID 22345606

256. MLCL (1-16:0, 2-18:1, 4-16:1):PC (1-16:0, 2-18:1) acyltransferase, mitochondrial membrane, EC 2.3.1.23
   monolysocardiolipin (1-16:0, 2-18:1, 4-16:1) + phosphatidylcholine (1-16:0, 2-18:1) <=> cardiolipin (1-16:0, 2-18:1, 3-18:1, 4-16:1) + 1-acylglycerophosphocholine (16:0)  (mitochondrial membrane)
   Genes: TAZ1
   Evidence: PMID 22345606

257. MLCL (1-16:0, 2-18:1, 4-16:1):PC (1-16:1, 2-18:1) acyltransferase, mitochondrial membrane, EC 2.3.1.23
   monolysocardiolipin (1-16:0, 2-18:1, 4-16:1) + phosphatidylcholine (1-16:1, 2-18:1) <=> cardiolipin (1-16:0, 2-18:1, 3-18:1, 4-16:1) + 1-acylglycerophosphocholine (16:1)  (mitochondrial membrane)
   Genes: TAZ1
   Evidence: PMID 22345606

258. MLCL (1-16:0, 2-18:1, 4-16:1):PC (1-18:0, 2-18:1) acyltransferase, mitochondrial membrane, EC 2.3.1.23
   monolysocardiolipin (1-16:0, 2-18:1, 4-16:1) + phosphatidylcholine (1-18:0, 2-18:1) <=> cardiolipin (1-16:0, 2-18:1, 3-18:1, 4-16:1) + 1-acylglycerophosphocholine (18:0)  (mitochondrial membrane)
   Genes: TAZ1
   Evidence: PMID 22345606

259. MLCL (1-16:0, 2-18:1, 4-18:1):PC (1-18:0, 2-16:1) acyltransferase, mitochondrial membrane, EC 2.3.1.23
   monolysocardiolipin (1-16:0, 2-18:1, 4-18:1) + phosphatidylcholine (1-18:0, 2-16:1) <=> cardiolipin (1-16:0, 2-18:1, 3-16:1, 4-18:1) + 1-acylglycerophosphocholine (18:0)  (mitochondrial membrane)
   Genes: TAZ1
   Evidence: PMID 22345606

260. CL (1-16:0, 2-18:1, 3-16:1, 4-18:1) phospholipase (1-position), mitochondrial membrane, EC 3.5.1.-
   H2O + cardiolipin (1-16:0, 2-18:1, 3-16:1, 4-18:1) => H+ + palmitate + monolysocardiolipin (2-18:1, 3-16:1, 4-18:1)  (mitochondrial membrane)
   Genes: CLD1
   Evidence: PMID 22345606

261. MLCL (2-18:1, 3-16:1, 4-18:1):PC (1-16:1, 2-18:1) acyltransferase, mitochondrial membrane, EC 2.3.1.23
   monolysocardiolipin (2-18:1, 3-16:1, 4-18:1) + phosphatidylcholine (1-16:1, 2-18:1) <=> 1-acylglycerophosphocholine (16:1) + cardiolipin (1-18:1, 2-18:1, 3-16:1, 4-18:1)  (mitochondrial membrane)
   Genes: TAZ1
   Evidence: PMID 22345606

262. MLCL (2-18:1, 3-16:0, 4-18:1):PC (1-16:1, 2-18:1) acyltransferase, mitochondrial membrane, EC 2.3.1.23
   monolysocardiolipin (2-18:1, 3-16:0, 4-18:1) + phosphatidylcholine (1-16:1, 2-18:1) <=> 1-acylglycerophosphocholine (16:1) + cardiolipin (1-18:1, 2-18:1, 3-16:0, 4-18:1)  (mitochondrial membrane)
   Genes: TAZ1
   Evidence: PMID 22345606

263. MLCL (1-16:0, 2-16:1, 4-18:1):PC (1-16:1, 2-18:1) acyltransferase, mitochondrial membrane, EC 2.3.1.23
   monolysocardiolipin (1-16:0, 2-16:1, 4-18:1) + phosphatidylcholine (1-16:1, 2-18:1) <=> 1-acylglycerophosphocholine (16:1) + cardiolipin (1-16:0, 2-16:1, 3-18:1, 4-18:1)  (mitochondrial membrane)
   Genes: TAZ1
   Evidence: PMID 22345606

264. MLCL (1-16:1, 2-16:1, 4-18:1):PC (1-16:1, 2-18:1) acyltransferase, mitochondrial membrane, EC 2.3.1.23
   monolysocardiolipin (1-16:1, 2-16:1, 4-18:1) + phosphatidylcholine (1-16:1, 2-18:1) <=> 1-acylglycerophosphocholine (16:1) + cardiolipin (1-16:1, 2-16:1, 3-18:1, 4-18:1)  (mitochondrial membrane)
   Genes: TAZ1
   Evidence: PMID 22345606

265. MLCL (1-18:0, 2-16:1, 4-18:1):PC (1-16:1, 2-18:1) acyltransferase, mitochondrial membrane, EC 2.3.1.23
   monolysocardiolipin (1-18:0, 2-16:1, 4-18:1) + phosphatidylcholine (1-16:1, 2-18:1) <=> 1-acylglycerophosphocholine (16:1) + cardiolipin (1-18:0, 2-16:1, 3-18:1, 4-18:1)  (mitochondrial membrane)
   Genes: TAZ1
   Evidence: PMID 22345606

266. MLCL (1-18:1, 2-16:1, 4-18:1):PC (1-16:1, 2-18:1) acyltransferase, mitochondrial membrane, EC 2.3.1.23
   monolysocardiolipin (1-18:1, 2-16:1, 4-18:1) + phosphatidylcholine (1-16:1, 2-18:1) <=> 1-acylglycerophosphocholine (16:1) + cardiolipin (1-18:1, 2-16:1, 3-18:1, 4-18:1)  (mitochondrial membrane)
   Genes: TAZ1
   Evidence: PMID 22345606

267. MLCL (1-16:0, 2-18:1, 4-18:1):PC (1-16:1, 2-16:1) acyltransferase, mitochondrial membrane, EC 2.3.1.23
   monolysocardiolipin (1-16:0, 2-18:1, 4-18:1) + phosphatidylcholine (1-16:1, 2-16:1) <=> cardiolipin (1-16:0, 2-18:1, 3-16:1, 4-18:1) + 1-acylglycerophosphocholine (16:1)  (mitochondrial membrane)
   Genes: TAZ1
   Evidence: PMID 22345606

268. MLCL (1-16:0, 2-18:1, 4-18:1):PC (1-16:0, 2-16:1) acyltransferase, mitochondrial membrane, EC 2.3.1.23
   monolysocardiolipin (1-16:0, 2-18:1, 4-18:1) + phosphatidylcholine (1-16:0, 2-16:1) <=> cardiolipin (1-16:0, 2-18:1, 3-16:1, 4-18:1) + 1-acylglycerophosphocholine (16:0)  (mitochondrial membrane)
   Genes: TAZ1
   Evidence: PMID 22345606

269. MLCL (1-16:0, 2-18:1, 4-18:1):PC (1-18:1, 2-16:1) acyltransferase, mitochondrial membrane, EC 2.3.1.23
   monolysocardiolipin (1-16:0, 2-18:1, 4-18:1) + phosphatidylcholine (1-18:1, 2-16:1) <=> cardiolipin (1-16:0, 2-18:1, 3-16:1, 4-18:1) + 1-acylglycerophosphocholine (18:1)  (mitochondrial membrane)
   Genes: TAZ1
   Evidence: PMID 22345606

270. MLCL (1-16:0, 2-18:1, 4-18:1):PC (1-18:1, 2-18:1) acyltransferase, mitochondrial membrane, EC 2.3.1.23
   monolysocardiolipin (1-16:0, 2-18:1, 4-18:1) + phosphatidylcholine (1-18:1, 2-18:1) <=> 1-acylglycerophosphocholine (18:1) + cardiolipin (1-16:0, 2-18:1, 3-18:1, 4-18:1)  (mitochondrial membrane)
   Genes: TAZ1
   Evidence: PMID 22345606

271. MLCL (1-16:1, 2-18:1, 4-18:1):PC (1-18:1, 2-18:1) acyltransferase, mitochondrial membrane, EC 2.3.1.23
   monolysocardiolipin (1-16:1, 2-18:1, 4-18:1) + phosphatidylcholine (1-18:1, 2-18:1) <=> 1-acylglycerophosphocholine (18:1) + cardiolipin (1-16:1, 2-18:1, 3-18:1, 4-18:1)  (mitochondrial membrane)
   Genes: TAZ1
   Evidence: PMID 22345606

272. lysoPC acyltransferase (1-18:1, 2-16:1), mitochondrial membrane
   1-acylglycerophosphocholine (18:1) + palmitoleoyl-CoA(4-) => phosphatidylcholine (1-18:1, 2-16:1) + coenzyme A  (mitochondrial membrane)

273. lysoPC acyltransferase (1-18:1, 2-18:1), mitochondrial membrane
   1-acylglycerophosphocholine (18:1) + oleoyl-CoA => phosphatidylcholine (1-18:1, 2-18:1) + coenzyme A  (mitochondrial membrane)

274. MLCL (1-16:1, 2-18:1, 4-18:1):PC (1-16:0, 2-18:1) acyltransferase, mitochondrial membrane, EC 2.3.1.23
   monolysocardiolipin (1-16:1, 2-18:1, 4-18:1) + phosphatidylcholine (1-16:0, 2-18:1) <=> 1-acylglycerophosphocholine (16:0) + cardiolipin (1-16:1, 2-18:1, 3-18:1, 4-18:1)  (mitochondrial membrane)
   Genes: TAZ1
   Evidence: PMID 22345606

275. MLCL (1-16:0, 2-18:1, 4-18:1):PC (1-16:0, 2-18:1) acyltransferase, mitochondrial membrane, EC 2.3.1.23
   monolysocardiolipin (1-16:0, 2-18:1, 4-18:1) + phosphatidylcholine (1-16:0, 2-18:1) <=> 1-acylglycerophosphocholine (16:0) + cardiolipin (1-16:0, 2-18:1, 3-18:1, 4-18:1)  (mitochondrial membrane)
   Genes: TAZ1
   Evidence: PMID 22345606

276. lysoPC acyltransferase (1-16:0, 2-16:1), mitochondrial membrane
   1-acylglycerophosphocholine (16:0) + palmitoleoyl-CoA(4-) => phosphatidylcholine (1-16:0, 2-16:1) + coenzyme A  (mitochondrial membrane)

277. lysoPC acyltransferase (1-16:0, 2-18:1), mitochondrial membrane
   1-acylglycerophosphocholine (16:0) + oleoyl-CoA => phosphatidylcholine (1-16:0, 2-18:1) + coenzyme A  (mitochondrial membrane)

278. MLCL (1-16:0, 2-18:1, 4-18:1):PC (1-16:1, 2-18:1) acyltransferase, mitochondrial membrane, EC 2.3.1.23
   monolysocardiolipin (1-16:0, 2-18:1, 4-18:1) + phosphatidylcholine (1-16:1, 2-18:1) <=> 1-acylglycerophosphocholine (16:1) + cardiolipin (1-16:0, 2-18:1, 3-18:1, 4-18:1)  (mitochondrial membrane)
   Genes: TAZ1
   Evidence: PMID 22345606

279. MLCL (1-16:1, 2-18:1, 4-18:1):PC (1-16:1, 2-18:1) acyltransferase, mitochondrial membrane, EC 2.3.1.23
   monolysocardiolipin (1-16:1, 2-18:1, 4-18:1) + phosphatidylcholine (1-16:1, 2-18:1) <=> 1-acylglycerophosphocholine (16:1) + cardiolipin (1-16:1, 2-18:1, 3-18:1, 4-18:1)  (mitochondrial membrane)
   Genes: TAZ1
   Evidence: PMID 22345606

280. lysoPC acyltransferase (1-16:1, 2-16:1), mitochondrial membrane
   1-acylglycerophosphocholine (16:1) + palmitoleoyl-CoA(4-) => phosphatidylcholine (1-16:1, 2-16:1) + coenzyme A  (mitochondrial membrane)

281. lysoPC acyltransferase (1-16:1, 2-18:1), mitochondrial membrane
   1-acylglycerophosphocholine (16:1) + oleoyl-CoA => phosphatidylcholine (1-16:1, 2-18:1) + coenzyme A  (mitochondrial membrane)

282. MLCL (1-16:1, 2-18:1, 4-18:1):PC (1-18:0, 2-18:1) acyltransferase, mitochondrial membrane, EC 2.3.1.23
   monolysocardiolipin (1-16:1, 2-18:1, 4-18:1) + phosphatidylcholine (1-18:0, 2-18:1) <=> 1-acylglycerophosphocholine (18:0) + cardiolipin (1-16:1, 2-18:1, 3-18:1, 4-18:1)  (mitochondrial membrane)
   Genes: TAZ1
   Evidence: PMID 22345606

283. MLCL (1-16:0, 2-18:1, 4-18:1):PC (1-18:0, 2-18:1) acyltransferase, mitochondrial membrane, EC 2.3.1.23
   monolysocardiolipin (1-16:0, 2-18:1, 4-18:1) + phosphatidylcholine (1-18:0, 2-18:1) <=> 1-acylglycerophosphocholine (18:0) + cardiolipin (1-16:0, 2-18:1, 3-18:1, 4-18:1)  (mitochondrial membrane)
   Genes: TAZ1
   Evidence: PMID 22345606

284. lysoPC acyltransferase (1-18:0, 2-16:1), mitochondrial membrane
   1-acylglycerophosphocholine (18:0) + palmitoleoyl-CoA(4-) => phosphatidylcholine (1-18:0, 2-16:1) + coenzyme A  (mitochondrial membrane)

285. lysoPC acyltransferase (1-18:0, 2-18:1), mitochondrial membrane
   1-acylglycerophosphocholine (18:0) + oleoyl-CoA => phosphatidylcholine (1-18:0, 2-18:1) + coenzyme A  (mitochondrial membrane)

286. CL (1-16:0, 2-16:1, 3-18:0, 4-16:1) phospholipase (1-position), mitochondrial membrane, EC 3.5.1.-
   H2O + cardiolipin (1-16:0, 2-16:1, 3-18:0, 4-16:1) => H+ + palmitate + monolysocardiolipin (2-16:1, 3-18:0, 4-16:1)  (mitochondrial membrane)
   Genes: CLD1
   Evidence: PMID 22345606

287. CL (1-16:0, 2-16:1, 3-16:0, 4-18:1) phospholipase (1-position), mitochondrial membrane, EC 3.5.1.-
   H2O + cardiolipin (1-16:0, 2-16:1, 3-16:0, 4-18:1) => H+ + palmitate + monolysocardiolipin (2-16:1, 3-16:0, 4-18:1)  (mitochondrial membrane)
   Genes: CLD1
   Evidence: PMID 22345606

288. CL (1-18:0, 2-16:1, 3-16:0, 4-16:1) phospholipase (1-position), mitochondrial membrane, EC 3.5.1.-
   H2O + cardiolipin (1-18:0, 2-16:1, 3-16:0, 4-16:1) => H+ + monolysocardiolipin (2-16:1, 3-16:0, 4-16:1) + stearate  (mitochondrial membrane)
   Genes: CLD1
   Evidence: PMID 22345606

289. CL (1-18:0, 2-16:1, 3-18:0, 4-16:1) phospholipase (1-position), mitochondrial membrane, EC 3.5.1.-
   H2O + cardiolipin (1-18:0, 2-16:1, 3-18:0, 4-16:1) => H+ + monolysocardiolipin (2-16:1, 3-18:0, 4-16:1) + stearate  (mitochondrial membrane)
   Genes: CLD1
   Evidence: PMID 22345606

290. CL (1-18:0, 2-16:1, 3-16:0, 4-18:1) phospholipase (1-position), mitochondrial membrane, EC 3.5.1.-
   H2O + cardiolipin (1-18:0, 2-16:1, 3-16:0, 4-18:1) => H+ + monolysocardiolipin (2-16:1, 3-16:0, 4-18:1) + stearate  (mitochondrial membrane)
   Genes: CLD1
   Evidence: PMID 22345606

291. CL (1-16:0, 2-18:1, 3-16:0, 4-16:1) phospholipase (1-position), mitochondrial membrane, EC 3.5.1.-
   H2O + cardiolipin (1-16:0, 2-18:1, 3-16:0, 4-16:1) => H+ + palmitate + monolysocardiolipin (2-18:1, 3-16:0, 4-16:1)  (mitochondrial membrane)
   Genes: CLD1
   Evidence: PMID 22345606

292. CL (1-16:0, 2-18:1, 3-18:0, 4-16:1) phospholipase (1-position), mitochondrial membrane, EC 3.5.1.-
   H2O + cardiolipin (1-16:0, 2-18:1, 3-18:0, 4-16:1) => H+ + palmitate + monolysocardiolipin (2-18:1, 3-18:0, 4-16:1)  (mitochondrial membrane)
   Genes: CLD1
   Evidence: PMID 22345606

293. CL (1-16:0, 2-18:1, 3-16:0, 4-18:1) phospholipase (1-position), mitochondrial membrane, EC 3.5.1.-
   H2O + cardiolipin (1-16:0, 2-18:1, 3-16:0, 4-18:1) => H+ + palmitate + monolysocardiolipin (2-18:1, 3-16:0, 4-18:1)  (mitochondrial membrane)
   Genes: CLD1
   Evidence: PMID 22345606

294. CL (1-16:0, 2-16:1, 3-16:0, 4-16:1) phospholipase (3-position), mitochondrial membrane, EC 3.5.1.-
   H2O + cardiolipin (1-16:0, 2-16:1, 3-16:0, 4-16:1) => H+ + palmitate + monolysocardiolipin (1-16:0, 2-16:1, 4-16:1)  (mitochondrial membrane)
   Genes: CLD1
   Evidence: PMID 22345606

295. CL (1-16:0, 2-16:1, 3-18:0, 4-16:1) phospholipase (3-position), mitochondrial membrane, EC 3.5.1.-
   H2O + cardiolipin (1-16:0, 2-16:1, 3-18:0, 4-16:1) => H+ + stearate + monolysocardiolipin (1-16:0, 2-16:1, 4-16:1)  (mitochondrial membrane)
   Genes: CLD1
   Evidence: PMID 22345606

296. CL (1-16:0, 2-16:1, 3-16:0, 4-18:1) phospholipase (3-position), mitochondrial membrane, EC 3.5.1.-
   H2O + cardiolipin (1-16:0, 2-16:1, 3-16:0, 4-18:1) => H+ + palmitate + monolysocardiolipin (1-16:0, 2-16:1, 4-18:1)  (mitochondrial membrane)
   Genes: CLD1
   Evidence: PMID 22345606

297. CL (1-18:0, 2-16:1, 3-16:0, 4-16:1) phospholipase (3-position), mitochondrial membrane, EC 3.5.1.-
   H2O + cardiolipin (1-18:0, 2-16:1, 3-16:0, 4-16:1) => H+ + palmitate + monolysocardiolipin (1-18:0, 2-16:1, 4-16:1)  (mitochondrial membrane)
   Genes: CLD1
   Evidence: PMID 22345606

298. CL (1-18:0, 2-16:1, 3-18:0, 4-16:1) phospholipase (3-position), mitochondrial membrane, EC 3.5.1.-
   H2O + cardiolipin (1-18:0, 2-16:1, 3-18:0, 4-16:1) => H+ + stearate + monolysocardiolipin (1-18:0, 2-16:1, 4-16:1)  (mitochondrial membrane)
   Genes: CLD1
   Evidence: PMID 22345606

299. CL (1-18:0, 2-16:1, 3-16:0, 4-18:1) phospholipase (3-position), mitochondrial membrane, EC 3.5.1.-
   H2O + cardiolipin (1-18:0, 2-16:1, 3-16:0, 4-18:1) => H+ + palmitate + monolysocardiolipin (1-18:0, 2-16:1, 4-18:1)  (mitochondrial membrane)
   Genes: CLD1
   Evidence: PMID 22345606

300. CL (1-16:0, 2-18:1, 3-16:0, 4-16:1) phospholipase (3-position), mitochondrial membrane, EC 3.5.1.-
   H2O + cardiolipin (1-16:0, 2-18:1, 3-16:0, 4-16:1) => H+ + palmitate + monolysocardiolipin (1-16:0, 2-18:1, 4-16:1)  (mitochondrial membrane)
   Genes: CLD1
   Evidence: PMID 22345606

301. CL (1-16:0, 2-18:1, 3-18:0, 4-16:1) phospholipase (3-position), mitochondrial membrane, EC 3.5.1.-
   H2O + cardiolipin (1-16:0, 2-18:1, 3-18:0, 4-16:1) => H+ + stearate + monolysocardiolipin (1-16:0, 2-18:1, 4-16:1)  (mitochondrial membrane)
   Genes: CLD1
   Evidence: PMID 22345606

302. CL (1-16:0, 2-18:1, 3-16:0, 4-18:1) phospholipase (3-position), mitochondrial membrane, EC 3.5.1.-
   H2O + cardiolipin (1-16:0, 2-18:1, 3-16:0, 4-18:1) => H+ + palmitate + monolysocardiolipin (1-16:0, 2-18:1, 4-18:1)  (mitochondrial membrane)
   Genes: CLD1
   Evidence: PMID 22345606

303. PS phospholipase B (1-16:0, 2-16:1), cell envelope, EC 3.1.1.5
   H2O + phosphatidyl-L-serine (1-16:0, 2-16:1) => H+ + palmitoleate + 1-acylglycerophosphoserine (16:0)  (cell envelope)
   Genes: PLB2 or PLB3
   Evidence: PMID 22345606

304. LPS phospholipase B (16:0), cell envelope, EC 3.1.1.5
   H2O + 1-acylglycerophosphoserine (16:0) => H+ + palmitate + sn-glycero-3-phosphoserine  (cell envelope)
   Genes: PLB2 or PLB3
   Evidence: PMID 22345606

305. PS phospholipase B (1-16:1, 2-16:1), cell envelope, EC 3.1.1.5
   H2O + phosphatidyl-L-serine (1-16:1, 2-16:1) => H+ + palmitoleate + 1-acylglycerophosphoserine (16:1)  (cell envelope)
   Genes: PLB2 or PLB3
   Evidence: PMID 22345606

306. LPS phospholipase B (16:1), cell envelope, EC 3.1.1.5
   H2O + 1-acylglycerophosphoserine (16:1) => H+ + palmitoleate + sn-glycero-3-phosphoserine  (cell envelope)
   Genes: PLB2 or PLB3
   Evidence: PMID 22345606

307. PS phospholipase B (1-18:0, 2-16:1), cell envelope, EC 3.1.1.5
   H2O + phosphatidyl-L-serine (1-18:0, 2-16:1) => H+ + palmitoleate + 1-acylglycerophosphoserine (18:0)  (cell envelope)
   Genes: PLB2 or PLB3
   Evidence: PMID 22345606

308. LPS phospholipase B (18:0), cell envelope, EC 3.1.1.5
   H2O + 1-acylglycerophosphoserine (18:0) => H+ + stearate + sn-glycero-3-phosphoserine  (cell envelope)
   Genes: PLB2 or PLB3
   Evidence: PMID 22345606

309. PS phospholipase B (1-18:1, 2-16:1), cell envelope, EC 3.1.1.5
   H2O + phosphatidyl-L-serine (1-18:1, 2-16:1) => H+ + palmitoleate + 1-acylglycerophosphoserine (18:1)  (cell envelope)
   Genes: PLB2 or PLB3
   Evidence: PMID 22345606

310. LPS phospholipase B (18:1), cell envelope, EC 3.1.1.5
   H2O + 1-acylglycerophosphoserine (18:1) => H+ + oleate + sn-glycero-3-phosphoserine  (cell envelope)
   Genes: PLB2 or PLB3
   Evidence: PMID 22345606

311. PS phospholipase B (1-16:0, 2-18:1), cell envelope, EC 3.1.1.5
   H2O + phosphatidyl-L-serine (1-16:0, 2-18:1) => H+ + oleate + 1-acylglycerophosphoserine (16:0)  (cell envelope)
   Genes: PLB2 or PLB3
   Evidence: PMID 22345606

312. PS phospholipase B (1-16:1, 2-18:1), cell envelope, EC 3.1.1.5
   H2O + phosphatidyl-L-serine (1-16:1, 2-18:1) => H+ + oleate + 1-acylglycerophosphoserine (16:1)  (cell envelope)
   Genes: PLB2 or PLB3
   Evidence: PMID 22345606

313. PS phospholipase B (1-18:0, 2-18:1), cell envelope, EC 3.1.1.5
   H2O + phosphatidyl-L-serine (1-18:0, 2-18:1) => H+ + oleate + 1-acylglycerophosphoserine (18:0)  (cell envelope)
   Genes: PLB2 or PLB3
   Evidence: PMID 22345606

314. PS phospholipase B (1-18:1, 2-18:1), cell envelope, EC 3.1.1.5
   H2O + phosphatidyl-L-serine (1-18:1, 2-18:1) => H+ + oleate + 1-acylglycerophosphoserine (18:1)  (cell envelope)
   Genes: PLB2 or PLB3
   Evidence: PMID 22345606

315. PI phospholipase B (1-16:0, 2-16:1), cell envelope, EC 3.1.1.5
   1-phosphatidyl-1D-myo-inositol (1-16:0, 2-16:1) + H2O => H+ + palmitoleate + 1-acylglycerophosphoinositol (16:0)  (cell envelope)
   Genes: PLB3
   Evidence: PMID 22345606

316. LPI phospholipase B (16:0), cell envelope, EC 3.1.1.5
   H2O + 1-acylglycerophosphoinositol (16:0) => 2 H+ + palmitate + 1-(sn-glycero-3-phospho)-1D-myo-inositol  (cell envelope)
   Genes: PLB3
   Evidence: PMID 22345606
   Note: model.S(600,1752) curated (PR #222)

317. PI phospholipase B (1-16:1, 2-16:1), cell envelope, EC 3.1.1.5
   1-phosphatidyl-1D-myo-inositol (1-16:1, 2-16:1) + H2O => H+ + palmitoleate + 1-acylglycerophosphoinositol (16:1)  (cell envelope)
   Genes: PLB3
   Evidence: PMID 22345606

318. LPI phospholipase B (16:1), cell envelope, EC 3.1.1.5
   H2O + 1-acylglycerophosphoinositol (16:1) => 2 H+ + palmitoleate + 1-(sn-glycero-3-phospho)-1D-myo-inositol  (cell envelope)
   Genes: PLB3
   Evidence: PMID 22345606
   Note: model.S(600,1753) curated (PR #222)

319. PI phospholipase B (1-18:0, 2-16:1), cell envelope, EC 3.1.1.5
   1-phosphatidyl-1D-myo-inositol (1-18:0, 2-16:1) + H2O => H+ + palmitoleate + 1-acylglycerophosphoinositol (18:0)  (cell envelope)
   Genes: PLB3
   Evidence: PMID 22345606

320. LPI phospholipase B (18:0), cell envelope, EC 3.1.1.5
   H2O + 1-acylglycerophosphoinositol (18:0) => 2 H+ + stearate + 1-(sn-glycero-3-phospho)-1D-myo-inositol  (cell envelope)
   Genes: PLB3
   Evidence: PMID 22345606
   Note: model.S(600,1754) curated (PR #222)

321. PI phospholipase B (1-18:1, 2-16:1), cell envelope, EC 3.1.1.5
   1-phosphatidyl-1D-myo-inositol (1-18:1, 2-16:1) + H2O => H+ + palmitoleate + 1-acylglycerophosphoinositol (18:1)  (cell envelope)
   Genes: PLB3
   Evidence: PMID 22345606

322. LPI phospholipase B (18:1), cell envelope, EC 3.1.1.5
   H2O + 1-acylglycerophosphoinositol (18:1) => 2 H+ + oleate + 1-(sn-glycero-3-phospho)-1D-myo-inositol  (cell envelope)
   Genes: PLB3
   Evidence: PMID 22345606
   Note: model.S(600,1755) curated (PR #222)

323. PI phospholipase B (1-16:0, 2-18:1), cell envelope, EC 3.1.1.5
   1-phosphatidyl-1D-myo-inositol (1-16:0, 2-18:1) + H2O => H+ + oleate + 1-acylglycerophosphoinositol (16:0)  (cell envelope)
   Genes: PLB3
   Evidence: PMID 22345606

324. PI phospholipase B (1-16:1, 2-18:1), cell envelope, EC 3.1.1.5
   1-phosphatidyl-1D-myo-inositol (1-16:1, 2-18:1) + H2O => H+ + oleate + 1-acylglycerophosphoinositol (16:1)  (cell envelope)
   Genes: PLB3
   Evidence: PMID 22345606

325. PI phospholipase B (1-18:0, 2-18:1), cell envelope, EC 3.1.1.5
   1-phosphatidyl-1D-myo-inositol (1-18:0, 2-18:1) + H2O => H+ + oleate + 1-acylglycerophosphoinositol (18:0)  (cell envelope)
   Genes: PLB3
   Evidence: PMID 22345606

326. PI phospholipase B (1-18:1, 2-18:1), cell envelope, EC 3.1.1.5
   1-phosphatidyl-1D-myo-inositol (1-18:1, 2-18:1) + H2O => H+ + oleate + 1-acylglycerophosphoinositol (18:1)  (cell envelope)
   Genes: PLB3
   Evidence: PMID 22345606

327. PC phospholipase D (1-16:0, 2-16:1), cell envelope, EC 3.1.4.4
   H+ + phosphatidylcholine (1-16:0, 2-16:1) + H2O => choline + phosphatidate (1-16:0, 2-16:1)  (cell envelope)
   Genes: SPO14
   Evidence: PMID 22345606
   Note: model.S(600,1778) curated (PR #222)

328. PC phospholipase D (1-16:1, 2-16:1), cell envelope, EC 3.1.4.4
   H+ + H2O + phosphatidylcholine (1-16:1, 2-16:1) => choline + phosphatidate (1-16:1, 2-16:1)  (cell envelope)
   Genes: SPO14
   Evidence: PMID 22345606
   Note: model.S(600,1779) curated (PR #222)

329. PC phospholipase D (1-18:0, 2-16:1), cell envelope, EC 3.1.4.4
   H+ + H2O + phosphatidylcholine (1-18:0, 2-16:1) => choline + phosphatidate (1-18:0, 2-16:1)  (cell envelope)
   Genes: SPO14
   Evidence: PMID 22345606
   Note: model.S(600,1780) curated (PR #222)

330. PC phospholipase D (1-18:1, 2-16:1), cell envelope, EC 3.1.4.4
   H+ + H2O + phosphatidylcholine (1-18:1, 2-16:1) => choline + phosphatidate (1-18:1, 2-16:1)  (cell envelope)
   Genes: SPO14
   Evidence: PMID 22345606
   Note: model.S(600,1781) curated (PR #222)

331. PC phospholipase D (1-16:0, 2-18:1), cell envelope, EC 3.1.4.4
   H+ + H2O + phosphatidylcholine (1-16:0, 2-18:1) => choline + phosphatidate (1-16:0, 2-18:1)  (cell envelope)
   Genes: SPO14
   Evidence: PMID 22345606
   Note: model.S(600,1782) curated (PR #222)

332. PC phospholipase D (1-16:1, 2-18:1), cell envelope, EC 3.1.4.4
   H+ + H2O + phosphatidylcholine (1-16:1, 2-18:1) => choline + phosphatidate (1-16:1, 2-18:1)  (cell envelope)
   Genes: SPO14
   Evidence: PMID 22345606
   Note: model.S(600,1783) curated (PR #222)

333. PC phospholipase D (1-18:0, 2-18:1), cell envelope, EC 3.1.4.4
   H+ + H2O + phosphatidylcholine (1-18:0, 2-18:1) => choline + phosphatidate (1-18:0, 2-18:1)  (cell envelope)
   Genes: SPO14
   Evidence: PMID 22345606
   Note: model.S(600,1784) curated (PR #222)

334. PC phospholipase D (1-18:1, 2-18:1), cell envelope, EC 3.1.4.4
   H+ + H2O + phosphatidylcholine (1-18:1, 2-18:1) => choline + phosphatidate (1-18:1, 2-18:1)  (cell envelope)
   Genes: SPO14
   Evidence: PMID 22345606
   Note: model.S(600,1785) curated (PR #222)

335. CTP:phosphatidate cytidyltransferase, EC 2.7.7.41
   CTP + H+ + phosphatidate <=> diphosphate + CDP-diacylglycerol  (mitochondrion)
   Genes: TAM41
   Note: added after new annotation (PR #142) | model.S(606,3616) curated (PR #222)

Subsystem: Glycerophospholipid metabolism